AGORA2 Selenomonas ruminantium subsp ruminantium ATCC 12561: Pyruvate metabolism
Organism: Selenomonas ruminantium subsp ruminantium ATCC 12561
16 reactions and 18 genes.

1. alcohol dehydrogenase (glycerol) (ALCD19), EC 1.1.1.1
   D-Glyceraldehyde + H+ + NADH <=> Glycerol + NAD+  (cytosol)
   Genes: G598_RS0110830
   MetaNetX MNXR68334

2. alcohol dehydrogenase (butanol) (ALCD4), EC 1.1.1.-
   butanol + NAD+ <=> Butanal + H+ + NADH  (cytosol)
   Genes: G598_RS0116305 and unknown gene
   MetaNetX MNXR15352

3. Dihydroxyacetone phosphotransferase (DHAPT), EC 2.7.1.121
   glycerone + Phosphoenolpyruvate => Dihydroxyacetone phosphate + Pyruvate  (cytosol)
   Genes: G598_RS0113435 or G598_RS0113435 or (G598_RS0111750 or G598_RS0112775 or G598_RS0113440) or (G598_RS0113445 or G598_RS0111745)
   MetaNetX MNXR1539

4. Methylglyoxal Synthase (MGSA), EC 4.2.3.3
   Dihydroxyacetone phosphate => methylglyoxal + phosphate  (cytosol)
   Genes: G598_RS0100745
   Rhea 17940; KEGG R01016; MetaNetX MNXR101551

5. Lactoylglutathione Lyase (LGTHL), EC 4.4.1.5
   Reduced glutathione + methylglyoxal => (R)-S-lactoylglutathionate(1-)  (cytosol)
   Genes: G598_RS0108305
   Rhea 19072; KEGG R02530; MetaNetX MNXR100355

6. D-Lactate Dehydrogenase (LDH_D), EC 1.1.1.28
   D-lactate + NAD+ <=> H+ + NADH + Pyruvate  (cytosol)
   Rhea 16372; KEGG R00704; MetaNetX MNXR101037

7. pyruvate formate lyase (PFL), EC 2.3.1.54
   CoA + Pyruvate => Acetyl-CoA + Formate  (cytosol)
   Genes: G598_RS0105255 or G598_RS0105260
   MetaNetX MNXR4175

8. Acetyl-CoA:carbon-dioxide ligase (ADP-forming) (ACCOACL), EC 6.4.1.2
   Acetyl-CoA + Carboxybiotin-carboxyl-carrier protein => Holocarboxylase (biotin covalent bound to Lys residue of apoC) + Malonyl-CoA  (cytosol)
   Genes: G598_RS0104165 and G598_RS0104165
   MetaNetX MNXR48676

9. Pyruvate-flavodoxin oxidoreductase (EC 1.2.7.-) (POR4), EC 1.2.7.1
   Acetyl-CoA + CO2 + Reduced ferredoxin <=> CoA + Oxidized ferredoxin + H+ + Pyruvate  (cytosol)
   Genes: G598_RS0112685
   MetaNetX MNXR84837

10. phosphotransacetylase (PTAr), EC 2.3.1.8
   Acetyl-CoA + phosphate <=> Acetyl phosphate + CoA  (cytosol)
   MetaNetX MNXR4502

11. acetate kinase (ACKr), EC 2.7.2.1
   Acetate + ATP <=> Acetyl phosphate + ADP  (cytosol)
   MetaNetX MNXR390

12. acylphosphatase (2) (ACYP_2), EC 3.6.1.7
   Acetyl phosphate + H2O => Acetate + H+ + phosphate  (cytosol)
   Genes: G598_RS0105120
   MetaNetX MNXR461

13. L-Lactate dehydrogenase, irreversible (L_LACD)
   2 Ferricytochrome c + L-lactate => 2 Ferrocytochrome C + 2 H+ + Pyruvate  (cytosol)
   Genes: G598_RS0111920 or G598_RS0105470

14. L-Lactate dehydrogenase (ubiquinone) (L_LACD2), EC 1.1.2.3
   L-lactate + Ubiquinone-8 => Pyruvate + Ubiquinol-8  (cytosol)
   Genes: G598_RS0105470 or G598_RS0111920
   MetaNetX MNXR55668

15. L-Lactate dehydrogenase (menaquinone) (L_LACD3), EC 1.1.2.3
   L-lactate + Menaquinone 8 => Menaquinol 8 + Pyruvate  (cytosol)
   Genes: G598_RS0111920 or G598_RS0105470
   MetaNetX MNXR69304

16. Malic Enzyme (NADP) (ME2), EC 1.1.1.40
   L-malate + NADP+ => CO2 + NADPH + Pyruvate  (cytosol)
   Genes: G598_RS0103285
   Rhea 18256; KEGG R00216; MetaNetX MNXR101443

Genes: G598_RS0104165, G598_RS0105120, G598_RS0110830, G598_RS0116305, G598_RS0113435, G598_RS0111750, G598_RS0112775, G598_RS0113440, G598_RS0113445, G598_RS0111745, G598_RS0108305, G598_RS0111920, G598_RS0105470, G598_RS0103285, G598_RS0100745, G598_RS0105255, G598_RS0105260, G598_RS0112685